R group synthesis in Homo sapiens
Subsystem of Homo sapiens (draeger-lab/SBTabEditor), a genome-scale metabolic model of Homo sapiens. It holds 6 reactions.

- Rtotalcoa c + H2O => Rtotal c + CoA + H+ in the cytosol. R group coenzyme a ligase, no gene assigned.
- Rtotal2coa c + H2O => R total 2 position + CoA + H+ in the cytosol. R group coenzyme a ligase, no gene assigned.
- Rtotal3coa c + H2O => R total 3 position + CoA + H+ in the cytosol. R group coenzyme a ligase, no gene assigned.
- 3 FADH2 [mitochondria] + 2 H+ [mitochondria] + 2 NADPH [mitochondria] + Timnodonyl coenzyme A [cytosol] => 1.25 R group 2 Coenzyme A homo sapiens [cytosol] + 3 FAD [mitochondria] + 2 NADP+ [mitochondria]. R group artificial flux, no gene assigned.
- Rtotal3coa c => Palmitoyl-CoA (n-C16:0CoA) in the cytosol. R group to palmitate conversion, no gene assigned.
- Rtotal3coa c => Palmitoyl-CoA (n-C16:0CoA) in the mitochondria. R group to palmitate conversion, no gene assigned.